Metabolic pathways - Cellulomonas xiejunii (part 2 of 7)
KEGG pathway cxie01100
Organism: Cellulomonas xiejunii (Prokaryotes > Bacteria > Actinomycetota > Cellulomonas)
Projected from a reference pathway through KEGG orthologs, so not all of it need apply to this organism.

UDP-MurNAc biosynthesis, Fru-6P => UDP-MurNAc (module M00995, complete in this genome):
6) UDP-N-acetyl-3-(1-carboxyvinyl)-D-glucosamine <=> UDP-N-acetylmuramate. UDP-N-acetylmuramate + NAD+ <=> UDP-N-acetyl-3-(1-carboxyvinyl)-D-glucosamine + NADH + H+ (R03191, EC 1.3.1.98). Catalysed by UDP-N-acetylmuramate dehydrogenase: NP048_13595. Alternatively: UDP-N-acetylmuramate + NADP+ <=> UDP-N-acetyl-3-(1-carboxyvinyl)-D-glucosamine + NADPH + H+ (R03192, EC 1.3.1.98). Catalysed by UDP-N-acetylmuramate dehydrogenase: NP048_13595.

Tryptophan biosynthesis, chorismate => tryptophan (module M00023, complete in this genome):
1) Chorismate <=> Anthranilate. Chorismate + Ammonia <=> Anthranilate + Pyruvate + H2O (R00985, EC 4.1.3.27). Catalysed by anthranilate synthase component I: NP048_10115; anthranilate synthase component II: NP048_01735. Alternatively: Chorismate + L-Glutamine <=> Anthranilate + Pyruvate + L-Glutamate (R00986, EC 4.1.3.27). Catalysed by anthranilate synthase component I: NP048_10115; anthranilate synthase component II: NP048_01735.
2) Anthranilate <=> N-(5-Phospho-D-ribosyl)anthranilate. N-(5-Phospho-D-ribosyl)anthranilate + Diphosphate <=> Anthranilate + 5-Phospho-alpha-D-ribose 1-diphosphate (R01073, EC 2.4.2.18). Catalysed by anthranilate phosphoribosyltransferase: trpD (NP048_10525).
3) N-(5-Phospho-D-ribosyl)anthranilate <=> 1-(2-Carboxyphenylamino)-1-deoxy-D-ribulose 5-phosphate (R03509, EC 5.3.1.24). Catalysed by phosphoribosyl isomerase A: priA.
4) 1-(2-Carboxyphenylamino)-1-deoxy-D-ribulose 5-phosphate <=> Indoleglycerol phosphate. 1-(2-Carboxyphenylamino)-1-deoxy-D-ribulose 5-phosphate <=> Indoleglycerol phosphate + CO2 + H2O (R03508, EC 4.1.1.48). Catalysed by indole-3-glycerol phosphate synthase: trpC (NP048_10085).
5) Indoleglycerol phosphate <=> L-Tryptophan. L-Serine + Indoleglycerol phosphate <=> L-Tryptophan + D-Glyceraldehyde 3-phosphate + H2O (R02722, EC 4.2.1.20). Catalysed by tryptophan synthase alpha chain: trpA (NP048_10075); tryptophan synthase beta chain: trpB (NP048_10080); tryptophan synthase beta chain: NP048_08120.

Glyoxylate cycle (module M00012, complete in this genome):
1) Acetyl-CoA + Oxaloacetate <=> Citrate. Reaction R00351 (NP048_05085), as in step 1 of module M00009.
2) Citrate <=> cis-Aconitate. Reaction R01325 (acnA), as in step 2 of module M00009.
3) cis-Aconitate <=> Isocitrate. Reaction R01900 (acnA), as in step 2 of module M00009.
4) Isocitrate <=> Glyoxylate. Isocitrate <=> Succinate + Glyoxylate (R00479, EC 4.1.3.1). Catalysed by isocitrate/methylisocitrate lyase: aceA (NP048_00310).
5) Acetyl-CoA + Glyoxylate <=> (S)-Malate. (S)-Malate + CoA <=> Acetyl-CoA + H2O + Glyoxylate (R00472, EC 2.3.3.9). Catalysed by malate synthase: aceB (NP048_00305).
6) (S)-Malate <=> Oxaloacetate. Reaction R00342 (NP048_12740), as in step 10 of module M00009.

Pyrimidine deoxyribonucleotide biosynthesis, UDP => dTTP (module M00938, complete in this genome):
1) UDP <=> dUDP. Reaction R02018 (nrdE, nrdF), as in step 7 of module M00053.
2) dUDP <=> dUTP. Reaction R02331 (ndk), as in step 8 of module M00053.
3) dUTP <=> dUMP. dUTP + H2O <=> dUMP + Diphosphate (R02100, EC 3.6.1.23). Catalysed by dUTP diphosphatase: dut (NP048_08470).
4) dUMP <=> dTMP. dUMP + 5,10-Methylenetetrahydrofolate <=> Dihydrofolate + dTMP (R02101, EC 2.1.1.45). Catalysed by thymidylate synthase: NP048_07590.
5) dTMP <=> dTDP. ATP + dTMP <=> ADP + dTDP (R02094, EC 2.7.4.9). Catalysed by dTMP kinase: tmk (NP048_03215).
6) dTDP <=> dTTP. ATP + dTDP <=> ADP + dTTP (R02093, EC 2.7.4.6). Catalysed by nucleoside-diphosphate kinase: ndk.

Ornithine-ammonia cycle (module M00978, complete in this genome):
1) Ammonia <=> L-Glutamine. ATP + L-Glutamate + Ammonia <=> ADP + Orthophosphate + L-Glutamine (R00253, EC 6.3.1.2). Catalysed by glutamine synthetase: glnA (NP048_10720), glnA (NP048_10750).
2) L-Glutamine <=> Carbamoyl phosphate. 2 ATP + L-Glutamine + HCO3- + H2O <=> 2 ADP + Orthophosphate + L-Glutamate + Carbamoyl phosphate (R00575, EC 6.3.5.5). Catalysed by carbamoyl-phosphate synthase large subunit: carB (NP048_09350); carbamoyl-phosphate synthase small subunit: carA (NP048_09345).
3) Carbamoyl phosphate <=> L-Citrulline. Carbamoyl phosphate + L-Ornithine <=> Orthophosphate + L-Citrulline (R01398, EC 2.1.3.3). Catalysed by ornithine carbamoyltransferase: argF (NP048_08165).
4) L-Citrulline <=> N-(L-Arginino)succinate. ATP + L-Citrulline + L-Aspartate <=> AMP + Diphosphate + N-(L-Arginino)succinate (R01954, EC 6.3.4.5). Catalysed by argininosuccinate synthase: NP048_08175.
5) N-(L-Arginino)succinate <=> L-Arginine. N-(L-Arginino)succinate <=> Fumarate + L-Arginine (R01086, EC 4.3.2.1). Catalysed by argininosuccinate lyase: argH (NP048_08180).
6) L-Arginine <=> CO2 + Ammonia. L-Arginine + 2 H2O <=> L-Ornithine + CO2 + 2 Ammonia (R13308, EC 3.5.3.27). Catalysed by arginine dihydrolase: NP048_04005.

Ornithine biosynthesis, glutamate => ornithine (module M00028, complete in this genome):
1) L-Glutamate <=> N-Acetyl-L-glutamate. Acetyl-CoA + L-Glutamate <=> CoA + N-Acetyl-L-glutamate (R00259, EC 2.3.1.1). Catalysed by amino-acid N-acetyltransferase: NP048_03165; glutamate N-acetyltransferase / amino-acid N-acetyltransferase: argJ (NP048_08150).
2) N-Acetyl-L-glutamate <=> N-Acetyl-L-glutamate 5-phosphate. ATP + N-Acetyl-L-glutamate <=> ADP + N-Acetyl-L-glutamate 5-phosphate (R02649, EC 2.7.2.8). Catalysed by acetylglutamate kinase: argB (NP048_08155).
3) N-Acetyl-L-glutamate 5-phosphate <=> N-Acetyl-L-glutamate 5-semialdehyde. N-Acetyl-L-glutamate 5-semialdehyde + Orthophosphate + NADP+ <=> N-Acetyl-L-glutamate 5-phosphate + NADPH + H+ (R03443, EC 1.2.1.38). Catalysed by N-acetyl-gamma-glutamyl-phosphate reductase: argC (NP048_08145).
4) N-Acetyl-L-glutamate 5-semialdehyde <=> N-Acetylornithine. N-Acetylornithine + 2-Oxoglutarate <=> N-Acetyl-L-glutamate 5-semialdehyde + L-Glutamate (R02283, EC 2.6.1.11). Catalysed by acetylornithine/N-succinyldiaminopimelate aminotransferase: NP048_08160.
5) N-Acetylornithine <=> L-Ornithine. N-Acetylornithine + L-Glutamate <=> L-Ornithine + N-Acetyl-L-glutamate (R02282, EC 2.3.1.35). Catalysed by glutamate N-acetyltransferase / amino-acid N-acetyltransferase: argJ.

Guanine ribonucleotide biosynthesis, IMP => GDP,GTP (module M00050, complete in this genome):
1) IMP <=> Xanthosine 5'-phosphate. IMP + NAD+ + H2O <=> Xanthosine 5'-phosphate + NADH + H+ (R01130, EC 1.1.1.205). Catalysed by IMP dehydrogenase: NP048_13075, guaB (NP048_13080).
2) Xanthosine 5'-phosphate <=> GMP. ATP + Xanthosine 5'-phosphate + Ammonia <=> AMP + Diphosphate + GMP (R01230, EC 6.3.5.2). Catalysed by GMP synthase (glutamine-hydrolysing): guaA (NP048_12880), NP048_13210. Alternatively: ATP + Xanthosine 5'-phosphate + L-Glutamine + H2O <=> AMP + Diphosphate + GMP + L-Glutamate (R01231, EC 6.3.5.2). Catalysed by GMP synthase (glutamine-hydrolysing): guaA, NP048_13210.
3) GMP <=> GDP. ATP + GMP <=> ADP + GDP (R00332, EC 2.7.4.8). Catalysed by guanylate kinase: gmk (NP048_09370).
4) GDP <=> GTP. ATP + GDP <=> ADP + GTP (R00330, EC 2.7.4.6). Catalysed by nucleoside-diphosphate kinase: ndk.

Pyrimidine ribonucleotide biosynthesis, UMP => UDP/UTP,CDP/CTP (module M00052, complete in this genome):
1) UMP <=> UDP. ATP + UMP <=> ADP + UDP (R00158, EC 2.7.4.22). Catalysed by uridylate kinase: pyrH (NP048_07385).
2) UDP <=> UTP. ATP + UDP <=> ADP + UTP (R00156, EC 2.7.4.6). Catalysed by nucleoside-diphosphate kinase: ndk.
3) UTP <=> CTP. ATP + UTP + Ammonia <=> ADP + Orthophosphate + CTP (R00571, EC 6.3.4.2). Catalysed by CTP synthase: NP048_08275. Alternatively: ATP + UTP + L-Glutamine + H2O <=> ADP + Orthophosphate + CTP + L-Glutamate (R00573, EC 6.3.4.2). Catalysed by CTP synthase: NP048_08275.
4) CTP <=> CDP. ATP + CDP <=> ADP + CTP (R00570, EC 2.7.4.6). Catalysed by nucleoside-diphosphate kinase: ndk.

Glucuronate degradation, glucuronate => pyruvate + glyceraldehyde-3P (module M00061, complete in this genome):
1) D-Glucuronate <=> D-Fructuronate (R01482, EC 5.3.1.12). Catalysed by glucuronate isomerase: uxaC (NP048_15445).
2) D-Fructuronate <=> D-Mannonate. D-Mannonate + NAD+ <=> D-Fructuronate + NADH + H+ (R02454, EC 1.1.1.57). Catalysed by fructuronate reductase: NP048_15455.
3) D-Mannonate <=> 2-Dehydro-3-deoxy-D-gluconate. D-Mannonate <=> 2-Dehydro-3-deoxy-D-gluconate + H2O (R05606, EC 4.2.1.8). Catalysed by mannonate dehydratase: NP048_15355.
4) 2-Dehydro-3-deoxy-D-gluconate <=> 2-Dehydro-3-deoxy-6-phospho-D-gluconate. ATP + 2-Dehydro-3-deoxy-D-gluconate <=> ADP + 2-Dehydro-3-deoxy-6-phospho-D-gluconate (R01541, EC 2.7.1.45). Catalysed by 2-dehydro-3-deoxygluconokinase: NP048_00695, NP048_15285.
5) 2-Dehydro-3-deoxy-6-phospho-D-gluconate <=> Pyruvate + D-Glyceraldehyde 3-phosphate. 2-Dehydro-3-deoxy-6-phospho-D-gluconate <=> D-Glyceraldehyde 3-phosphate + Pyruvate (R05605, EC 4.1.2.14). Catalysed by 2-dehydro-3-deoxyphosphogluconate aldolase / (4S)-4-hydroxy-2-oxoglutarate aldolase: eda (NP048_15280).

NAD biosynthesis, aspartate => quinolinate => NAD (module M00115, complete in this genome):
1) L-Aspartate <=> Iminoaspartate. L-Aspartate + Oxygen <=> Iminoaspartate + Hydrogen peroxide (R00481, EC 1.4.3.16). Catalysed by L-aspartate oxidase: NP048_03455.
2) Iminoaspartate <=> Quinolinate. Quinolinate + 2 H2O + Orthophosphate <=> Iminoaspartate + Glycerone phosphate (R04292, EC 2.5.1.72). Catalysed by quinolinate synthase: nadA (NP048_10590).
3) Quinolinate <=> Nicotinate D-ribonucleotide. Nicotinate D-ribonucleotide + Diphosphate + CO2 <=> Quinolinate + 5-Phospho-alpha-D-ribose 1-diphosphate (R03348, EC 2.4.2.19). Catalysed by nicotinate-nucleotide pyrophosphorylase (carboxylating): nadC (NP048_03470).
4) Nicotinate D-ribonucleotide <=> Deamino-NAD+. ATP + Nicotinate D-ribonucleotide <=> Diphosphate + Deamino-NAD+ (R03005, EC 2.7.7.1, 2.7.7.18). Catalysed by nicotinate-nucleotide adenylyltransferase: nadD (NP048_11470); HTH-type transcriptional regulator, transcriptional repressor of NAD biosynthesis genes: NP048_07140.
5) Deamino-NAD+ <=> NAD+. ATP + Deamino-NAD+ + L-Glutamine + H2O <=> AMP + Diphosphate + NAD+ + L-Glutamate (R00257, EC 6.3.5.1). Catalysed by NAD+ synthase (glutamine-hydrolysing): NP048_09035.

Pentose phosphate pathway, non-oxidative phase, fructose-6P => ribose-5P (module M00007, complete in this genome):
1) D-Fructose 6-phosphate + D-Glyceraldehyde 3-phosphate <=> D-Erythrose 4-phosphate + D-Xylulose 5-phosphate (R01067, EC 2.2.1.1). Catalysed by transketolase: tkt (NP048_09820).
2) D-Erythrose 4-phosphate + D-Fructose 6-phosphate <=> Sedoheptulose 7-phosphate + D-Glyceraldehyde 3-phosphate. Sedoheptulose 7-phosphate + D-Glyceraldehyde 3-phosphate <=> D-Erythrose 4-phosphate + D-Fructose 6-phosphate (R08575, EC 2.2.1.2). Catalysed by transaldolase: tal (NP048_09825).
3) Sedoheptulose 7-phosphate + D-Glyceraldehyde 3-phosphate <=> D-Ribose 5-phosphate + D-Xylulose 5-phosphate (R01641, EC 2.2.1.1). Catalysed by transketolase: tkt.
4) D-Xylulose 5-phosphate <=> D-Ribulose 5-phosphate. D-Ribulose 5-phosphate <=> D-Xylulose 5-phosphate (R01529, EC 5.1.3.1). Catalysed by ribulose-phosphate 3-epimerase: rpe (NP048_09405).
5) D-Ribulose 5-phosphate <=> D-Ribose 5-phosphate. D-Ribose 5-phosphate <=> D-Ribulose 5-phosphate (R01056, EC 5.3.1.6). Catalysed by ribose 5-phosphate isomerase B: NP048_01080, NP048_06850.

Coenzyme A biosynthesis, pantothenate => CoA (module M00120, complete in this genome):
1) Pantothenate <=> D-4'-Phosphopantothenate. ATP + Pantothenate <=> ADP + D-4'-Phosphopantothenate (R03018, EC 2.7.1.33). Catalysed by type I pantothenate kinase: coaA (NP048_13195).
2) D-4'-Phosphopantothenate <=> (R)-4'-Phosphopantothenoyl-L-cysteine. CTP + D-4'-Phosphopantothenate + L-Cysteine <=> CMP + Diphosphate + (R)-4'-Phosphopantothenoyl-L-cysteine (R04231, EC 6.3.2.5). Catalysed by phosphopantothenoylcysteine decarboxylase / phosphopantothenate---cysteine ligase: coaBC (NP048_09380).
3) (R)-4'-Phosphopantothenoyl-L-cysteine <=> Pantetheine 4'-phosphate. (R)-4'-Phosphopantothenoyl-L-cysteine <=> Pantetheine 4'-phosphate + CO2 (R03269, EC 4.1.1.36). Catalysed by phosphopantothenoylcysteine decarboxylase / phosphopantothenate---cysteine ligase: coaBC.
4) Pantetheine 4'-phosphate <=> Dephospho-CoA. ATP + Pantetheine 4'-phosphate <=> Diphosphate + Dephospho-CoA (R03035, EC 2.7.7.3). Catalysed by pantetheine-phosphate adenylyltransferase: coaD (NP048_11570).
5) Dephospho-CoA <=> CoA. ATP + Dephospho-CoA <=> ADP + CoA (R00130, EC 2.7.1.24). Catalysed by dephospho-CoA kinase: coaE (NP048_09945).

Deferoxamine biosynthesis, lysine => deferoxamine E/B (module M01053, complete in this genome):
1) L-Lysine <=> Cadaverine. L-Lysine <=> Cadaverine + CO2 (R00462, EC 4.1.1.18). Catalysed by lysine decarboxylase: NP048_01165.
2) Cadaverine <=> N-Hydroxycadaverine. Cadaverine + FADH2 + Oxygen <=> N-Hydroxycadaverine + FAD + H2O (R13598, EC 1.14.13.-). Catalysed by putrescine/cadaverine/1,3-diaminopropane N-hydroxylase: NP048_01170.
3) N-Hydroxycadaverine <=> N1-Hydroxy-N1-succinylcadaverine. N-Hydroxycadaverine + Succinyl-CoA <=> N1-Hydroxy-N1-succinylcadaverine + CoA (R13599, EC 2.3.1.-). Catalysed by hydroxycadaverine acyltransferase: NP048_01175.
4) N1-Hydroxy-N1-succinylcadaverine <=> Desferrioxamine G1. 3 N1-Hydroxy-N1-succinylcadaverine + ATP <=> Desferrioxamine G1 + Diphosphate + AMP + H2O (R13601, EC 6.3.2.-). Catalysed by desferrioxamine E synthetase: NP048_01180.
5) Desferrioxamine G1 <=> Desferrioxamine E. Desferrioxamine G1 + ATP <=> Desferrioxamine E + Diphosphate + AMP (R13602, EC 2.3.1.-). Catalysed by desferrioxamine E synthetase: NP048_01180.
6) From the product of step 2: N-Hydroxycadaverine <=> N-Hydroxy-N-acetylcadaverine. N-Hydroxycadaverine + Acetyl-CoA <=> N-Hydroxy-N-acetylcadaverine + CoA (R13600). Catalysed by hydroxycadaverine acyltransferase: NP048_01175.
7) N-Hydroxy-N-acetylcadaverine + N1-Hydroxy-N1-succinylcadaverine <=> Deferoxamine. Reaction R13603. No gene is listed for this step.

Adenine ribonucleotide biosynthesis, IMP => ADP,ATP (module M00049, complete in this genome):
1) IMP <=> N6-(1,2-Dicarboxyethyl)-AMP. GTP + IMP + L-Aspartate <=> GDP + Orthophosphate + N6-(1,2-Dicarboxyethyl)-AMP (R01135, EC 6.3.4.4). Catalysed by adenylosuccinate synthase: NP048_15170.
2) N6-(1,2-Dicarboxyethyl)-AMP <=> AMP. N6-(1,2-Dicarboxyethyl)-AMP <=> Fumarate + AMP (R01083, EC 4.3.2.2). Catalysed by adenylosuccinate lyase: purB.
3) AMP <=> ADP. ATP + AMP <=> 2 ADP (R00127, EC 2.7.4.3). Catalysed by adenylate kinase: NP048_13300.
4) ADP <=> ATP. ATP + NDP <=> ADP + Nucleoside triphosphate (R00331, EC 2.7.4.6). Catalysed by nucleoside-diphosphate kinase: ndk.

Formaldehyde assimilation, ribulose monophosphate pathway (module M00345, complete in this genome):
1) D-Ribulose 5-phosphate + Formaldehyde <=> D-arabino-Hex-3-ulose 6-phosphate (R05338, EC 4.1.2.43). Catalysed by 3-hexulose-6-phosphate synthase: NP048_00700.
2) D-arabino-Hex-3-ulose 6-phosphate <=> D-Fructose 6-phosphate (R05339, EC 5.3.1.27). Catalysed by 6-phospho-3-hexuloisomerase: hxlB (NP048_00705).
3) D-Fructose 6-phosphate <=> D-Fructose 1,6-bisphosphate. Reaction R00756 (NP048_09955, NP048_18100), as in step 3 of module M00001.
4) D-Fructose 1,6-bisphosphate <=> D-Glyceraldehyde 3-phosphate. Reaction R01068 (fbaA), as in step 4 of module M00001.

UDP-Glc biosynthesis, Glc => UDP-Glc (module M00549, complete in this genome):
1) alpha-D-Glucose <=> alpha-D-Glucose 6-phosphate. Reaction R01786 (NP048_06535, NP048_10500), as in step 1 of module M00001. Alternatively: Reaction R02189 (NP048_10770, NP048_13250), as in step 1 of module M00001.
2) alpha-D-Glucose 6-phosphate <=> D-Glucose 1-phosphate. D-Glucose 1-phosphate <=> alpha-D-Glucose 6-phosphate (R00959, EC 5.4.2.2). Catalysed by phosphoglucomutase: pgm (NP048_16685).
3) D-Glucose 1-phosphate <=> UDP-glucose. UTP + D-Glucose 1-phosphate <=> Diphosphate + UDP-glucose (R00289, EC 2.7.7.9). Catalysed by UTP--glucose-1-phosphate uridylyltransferase: NP048_04380.

Glycine cleavage system (module M00621, complete in this genome):
1) Glycine + Lipoylprotein <=> [Protein]-S8-aminomethyldihydrolipoyllysine + CO2 (R03425, EC 1.4.4.2). Catalysed by glycine cleavage system P protein (glycine dehydrogenase): gcvP (NP048_00490).
2) [Protein]-S8-aminomethyldihydrolipoyllysine + Tetrahydrofolate <=> Dihydrolipoylprotein + 5,10-Methylenetetrahydrofolate + Ammonia (R04125, EC 2.1.2.10). Catalysed by glycine cleavage system T protein (aminomethyltransferase): gcvT (NP048_00495).
3) Dihydrolipoylprotein <=> Lipoylprotein. Dihydrolipoylprotein + NAD+ <=> Lipoylprotein + NADH + H+ (R03815, EC 1.8.1.4). Catalysed by dihydrolipoyl dehydrogenase: lpdA.
4) From the substrate of step 2: Glycine + Tetrahydrofolate <=> Ammonia + 5,10-Methylenetetrahydrofolate. Glycine + Tetrahydrofolate + NAD+ <=> 5,10-Methylenetetrahydrofolate + Ammonia + CO2 + NADH + H+ (R01221, EC 1.4.1.27). Catalysed by glycine cleavage system P protein (glycine dehydrogenase): gcvP; dihydrolipoyl dehydrogenase: lpdA; glycine cleavage system T protein (aminomethyltransferase): gcvT; glycine cleavage system H protein: gcvH (NP048_00500).

Galactose degradation, Leloir pathway, galactose => alpha-D-glucose-1P (module M00632, complete in this genome):
1) D-Galactose <=> alpha-D-Galactose (R10619, EC 5.1.3.3). Catalysed by aldose 1-epimerase: NP048_00825, NP048_06180.
2) alpha-D-Galactose <=> alpha-D-Galactose 1-phosphate. ATP + alpha-D-Galactose <=> ADP + alpha-D-Galactose 1-phosphate (R01092, EC 2.7.1.6). Catalysed by galactokinase: galK (NP048_12605).
3) alpha-D-Galactose 1-phosphate + UDP-glucose <=> UDP-alpha-D-galactose + D-Glucose 1-phosphate. UDP-glucose + alpha-D-Galactose 1-phosphate <=> D-Glucose 1-phosphate + UDP-alpha-D-galactose (R00955, EC 2.7.7.12). Catalysed by UDPglucose--hexose-1-phosphate uridylyltransferase: galT (NP048_12600).
4) UDP-alpha-D-galactose <=> UDP-glucose. UDP-glucose <=> UDP-alpha-D-galactose (R00291, EC 5.1.3.2). Catalysed by UDP-glucose 4-epimerase: galE (NP048_14725).

Leucine biosynthesis, 2-oxoisovalerate => 2-oxoisocaproate (module M00432, complete in this genome):
1) 3-Methyl-2-oxobutanoic acid + Acetyl-CoA <=> alpha-Isopropylmalate. alpha-Isopropylmalate + CoA <=> Acetyl-CoA + 3-Methyl-2-oxobutanoic acid + H2O (R01213, EC 2.3.3.13). Catalysed by 2-isopropylmalate synthase: cimA (NP048_05915), leuA (NP048_11135).
2) alpha-Isopropylmalate => (2R,3S)-3-Isopropylmalate. alpha-Isopropylmalate <=> 2-Isopropylmaleate + H2O (R03968, EC 4.2.1.33). Catalysed by 3-isopropylmalate/(R)-2-methylmalate dehydratase large subunit: leuC (NP048_11675); 3-isopropylmalate/(R)-2-methylmalate dehydratase small subunit: leuD (NP048_11670). Then: (2R,3S)-3-Isopropylmalate <=> 2-Isopropylmaleate + H2O (R04001, EC 4.2.1.33). Catalysed by 3-isopropylmalate/(R)-2-methylmalate dehydratase large subunit: leuC; 3-isopropylmalate/(R)-2-methylmalate dehydratase small subunit: leuD.
3) (2R,3S)-3-Isopropylmalate <=> 4-Methyl-2-oxopentanoate. (2R,3S)-3-Isopropylmalate + NAD+ <=> (2S)-2-Isopropyl-3-oxosuccinate + NADH + H+ (R04426, EC 1.1.1.85). Catalysed by 3-isopropylmalate dehydrogenase: NP048_05900. Then: 4-Methyl-2-oxopentanoate + CO2 <=> (2S)-2-Isopropyl-3-oxosuccinate (R01652). Non-enzymatic.

dTDP-L-Rha biosynthesis, Glc-1P => dTDP-L-Rha (module M00793, complete in this genome):
1) D-Glucose 1-phosphate <=> dTDP-glucose. dTTP + D-Glucose 1-phosphate <=> Diphosphate + dTDP-glucose (R02328, EC 2.7.7.24). Catalysed by glucose-1-phosphate thymidylyltransferase: rfbA (NP048_11850).
2) dTDP-glucose <=> dTDP-4-oxo-6-deoxy-D-glucose. dTDP-glucose <=> dTDP-4-oxo-6-deoxy-D-glucose + H2O (R06513, EC 4.2.1.46). Catalysed by dTDP-glucose 4,6-dehydratase: rfbB (NP048_12050).
3) dTDP-4-oxo-6-deoxy-D-glucose <=> dTDP-4-dehydro-beta-L-rhamnose (R06514, EC 5.1.3.13). Catalysed by dTDP-4-dehydrorhamnose 3,5-epimerase: NP048_11865.
4) dTDP-4-dehydro-beta-L-rhamnose <=> dTDP-L-rhamnose. dTDP-L-rhamnose + NADP+ <=> dTDP-4-dehydro-beta-L-rhamnose + NADPH + H+ (R02777, EC 1.1.1.133). Catalysed by dTDP-4-dehydrorhamnose reductase: rfbD (NP048_11860).

Lipoic acid biosynthesis, plants and bacteria, octanoyl-ACP => dihydrolipoyl-E2/H (module M00881, complete in this genome):
1) Octanoyl-[acp] <=> [Lipoyl-carrier protein E2]-N6-octanoyl-L-lysine. Octanoyl-[acp] + Lipoyl-carrier protein E2 <=> [Lipoyl-carrier protein E2]-N6-octanoyl-L-lysine + Acyl-carrier protein (R12427, EC 2.3.1.181). Catalysed by lipoyl(octanoyl) transferase: lipB (NP048_10695).
2) [Lipoyl-carrier protein E2]-N6-octanoyl-L-lysine <=> Enzyme N6-(dihydrolipoyl)lysine. [Lipoyl-carrier protein E2]-N6-octanoyl-L-lysine + [Fe-S] cluster scaffold protein carrying a [4Fe-4S]2+ cluster + 2 S-Adenosyl-L-methionine + 2 Reduced [2Fe-2S] ferredoxin + 8 H+ <=> Enzyme N6-(dihydrolipoyl)lysine + [Fe-S] cluster scaffold protein + 2 Hydrogen sulfide + 4 Fe2+ + 2 L-Methionine + 2 5'-Deoxyadenosine + 2 Oxidized [2Fe-2S] ferredoxin (R12423, EC 2.8.1.8). Catalysed by lipoyl synthase: lipA (NP048_10705).
3) From the substrate of step 1: Octanoyl-[acp] <=> [Glycine cleavage system H]-N6-octanoyl-L-lysine. Octanoyl-[acp] + Glycine cleavage system H <=> [Glycine cleavage system H]-N6-octanoyl-L-lysine + Acyl-carrier protein (R12428, EC 2.3.1.181). Catalysed by lipoyl(octanoyl) transferase: lipB.
4) [Glycine cleavage system H]-N6-octanoyl-L-lysine <=> Dihydrolipoylprotein. [Glycine cleavage system H]-N6-octanoyl-L-lysine + [Fe-S] cluster scaffold protein carrying a [4Fe-4S]2+ cluster + 2 S-Adenosyl-L-methionine + 2 Reduced [2Fe-2S] ferredoxin + 8 H+ <=> Dihydrolipoylprotein + [Fe-S] cluster scaffold protein + 2 Hydrogen sulfide + 4 Fe2+ + 2 L-Methionine + 2 5'-Deoxyadenosine + 2 Oxidized [2Fe-2S] ferredoxin (R12424, EC 2.8.1.8). Catalysed by lipoyl synthase: lipA.

Serine biosynthesis, glycerate-3P => serine (module M00020, complete in this genome):
1) 3-Phospho-D-glycerate <=> 3-Phosphonooxypyruvate. 3-Phospho-D-glycerate + NAD+ <=> 3-Phosphonooxypyruvate + NADH + H+ (R01513, EC 1.1.1.95). Catalysed by D-3-phosphoglycerate dehydrogenase / 2-oxoglutarate reductase: NP048_00860, serA (NP048_07800), NP048_15250.
2) 3-Phosphonooxypyruvate <=> O-Phospho-L-serine. O-Phospho-L-serine + 2-Oxoglutarate <=> 3-Phosphonooxypyruvate + L-Glutamate (R04173, EC 2.6.1.52). Catalysed by phosphoserine aminotransferase: serC (NP048_03965).
3) O-Phospho-L-serine <=> L-Serine. O-Phospho-L-serine + H2O <=> L-Serine + Orthophosphate (R00582, EC 3.1.3.3). Catalysed by phosphoserine phosphatase: serB (NP048_08405); phosphoserine phosphatase: NP048_02050.

C10-C20 isoprenoid biosynthesis, bacteria (module M00364, complete in this genome):
1) Dimethylallyl diphosphate + Isopentenyl diphosphate <=> Geranyl diphosphate. Dimethylallyl diphosphate + Isopentenyl diphosphate <=> Diphosphate + Geranyl diphosphate (R01658, EC 2.5.1.1). Catalysed by geranylgeranyl diphosphate synthase, type I: NP048_10460; geranylgeranyl diphosphate synthase, type II: NP048_14720.
2) Geranyl diphosphate + Isopentenyl diphosphate <=> trans,trans-Farnesyl diphosphate. Geranyl diphosphate + Isopentenyl diphosphate <=> Diphosphate + trans,trans-Farnesyl diphosphate (R02003, EC 2.5.1.10). Catalysed by geranylgeranyl diphosphate synthase, type I: NP048_10460; geranylgeranyl diphosphate synthase, type II: NP048_14720.
3) trans,trans-Farnesyl diphosphate + Isopentenyl diphosphate <=> Geranylgeranyl diphosphate. trans,trans-Farnesyl diphosphate + Isopentenyl diphosphate <=> Diphosphate + Geranylgeranyl diphosphate (R02061, EC 2.5.1.29). Catalysed by geranylgeranyl diphosphate synthase, type I: NP048_10460; geranylgeranyl diphosphate synthase, type II: NP048_14720.

Proline biosynthesis, glutamate => proline (module M00015, complete in this genome):
1) L-Glutamate <=> L-Glutamyl 5-phosphate. ATP + L-Glutamate <=> ADP + L-Glutamyl 5-phosphate (R00239, EC 2.7.2.11). Catalysed by glutamate 5-kinase: proB (NP048_11485).
2) L-Glutamyl 5-phosphate <=> L-Glutamate 5-semialdehyde. L-Glutamate 5-semialdehyde + Orthophosphate + NADP+ <=> L-Glutamyl 5-phosphate + NADPH + H+ (R03313, EC 1.2.1.41). Catalysed by glutamate-5-semialdehyde dehydrogenase: NP048_11480.
3) L-Glutamate 5-semialdehyde <=> (S)-1-Pyrroline-5-carboxylate. L-Glutamate 5-semialdehyde <=> (S)-1-Pyrroline-5-carboxylate + H2O (R03314). Non-enzymatic.
4) (S)-1-Pyrroline-5-carboxylate <=> L-Proline. L-Proline + NADP+ <=> (S)-1-Pyrroline-5-carboxylate + NADPH + H+ (R01251, EC 1.5.1.2). Catalysed by pyrroline-5-carboxylate reductase: proC (NP048_13950).

Assimilatory nitrate reduction, nitrate => ammonia (module M00531, complete in this genome):
1) Nitrate <=> Nitrite. Nitrite + Acceptor + H2O <=> Nitrate + Reduced acceptor (R00798, EC 1.7.99.-). Catalysed by nitrate reductase / nitrite oxidoreductase, alpha subunit: NP048_08880, NP048_18020; nitrate reductase / nitrite oxidoreductase, beta subunit: narH (NP048_08875), narH (NP048_18015); assimilatory nitrate reductase catalytic subunit: NP048_02225; nitrate reductase gamma subunit: narI (NP048_08865), narI (NP048_18005).
2) Nitrite <=> Ammonia. Ammonia + 3 NAD+ + 2 H2O <=> Nitrite + 3 NADH + 3 H+ (R00787, EC 1.7.1.15, 1.7.1.4). Catalysed by nitrite reductase (NADH) large subunit: nirB (NP048_08980); nitrite reductase (NADH) small subunit: NP048_08985; nitrite reductase [NAD(P)H] small subunit: NP048_02215; nitrite reductase [NAD(P)H] large subunit: nirB (NP048_02220). Alternatively: Ammonia + 3 NADP+ + 2 H2O <=> Nitrite + 3 NADPH + 3 H+ (R00789, EC 1.7.1.4). Catalysed by nitrite reductase [NAD(P)H] small subunit: NP048_02215; nitrite reductase [NAD(P)H] large subunit: nirB.

GDP-Man biosynthesis, Fru-6P => GDP-Man (module M01000, complete in this genome):
1) D-Fructose 6-phosphate <=> D-Mannose 6-phosphate. D-Mannose 6-phosphate <=> D-Fructose 6-phosphate (R00772, EC 5.3.1.8). Catalysed by mannose-6-phosphate isomerase: manA (NP048_12075).
2) D-Mannose 6-phosphate <=> D-Mannose 1-phosphate (R01818, EC 5.4.2.8). Catalysed by phosphomannomutase: NP048_05255.
3) D-Mannose 1-phosphate <=> GDP-mannose. GTP + D-Mannose 1-phosphate <=> Diphosphate + GDP-mannose (R00885, EC 2.7.7.13). Catalysed by mannose-1-phosphate guanylyltransferase: NP048_05195.

Cysteine biosynthesis, serine => cysteine (module M00021, complete in this genome):
1) L-Serine <=> O-Acetyl-L-serine. L-Serine + Acetyl-CoA <=> O-Acetyl-L-serine + CoA (R00586, EC 2.3.1.30). Catalysed by serine O-acetyltransferase: cysE (NP048_06915).
2) O-Acetyl-L-serine + Hydrogen sulfide <=> L-Cysteine. O-Acetyl-L-serine + Hydrogen sulfide <=> L-Cysteine + Acetate (R00897, EC 2.5.1.47). Catalysed by cysteine synthase: cysK (NP048_06920).

Phosphate acetyltransferase-acetate kinase pathway, acetyl-CoA => acetate (module M00579, complete in this genome):
1) Acetyl-CoA <=> Acetyl phosphate. Acetyl-CoA + Orthophosphate <=> CoA + Acetyl phosphate (R00230, EC 2.3.1.8). Catalysed by phosphate acetyltransferase: pta (NP048_13040).
2) Acetyl phosphate <=> Acetate. ATP + Acetate <=> ADP + Acetyl phosphate (R00315, EC 2.7.2.1). Catalysed by acetate kinase: NP048_13045.

Proline degradation, proline => glutamate (module M00970, complete in this genome):
1) L-Proline <=> (S)-1-Pyrroline-5-carboxylate. L-Proline + Quinone <=> (S)-1-Pyrroline-5-carboxylate + Hydroquinone (R01253, EC 1.5.5.2). Catalysed by RHH-type transcriptional regulator, proline utilization regulon repressor / proline dehydrogenase / delta 1-pyrroline-5-carboxylate dehydrogenase: NP048_12370.
2) (S)-1-Pyrroline-5-carboxylate <=> L-Glutamate 5-semialdehyde. L-Glutamate 5-semialdehyde <=> (S)-1-Pyrroline-5-carboxylate + H2O (R03314). Non-enzymatic.
3) L-Glutamate 5-semialdehyde <=> L-Glutamate. L-Glutamate 5-semialdehyde + NADP+ + H2O <=> L-Glutamate + NADPH + H+ (R13148, EC 1.2.1.88). Catalysed by RHH-type transcriptional regulator, proline utilization regulon repressor / proline dehydrogenase / delta 1-pyrroline-5-carboxylate dehydrogenase: NP048_12370.

beta-Oxidation (module M00087, partly present):
1) Palmitoyl-CoA <=> trans-Hexadec-2-enoyl-CoA. Palmitoyl-CoA + FAD <=> trans-Hexadec-2-enoyl-CoA + FADH2 (R01279, EC 1.3.3.6, 1.3.8.7). Catalysed by acyl-CoA oxidase: NP048_15045; acyl-CoA dehydrogenase: NP048_18715.
2) trans-Hexadec-2-enoyl-CoA <=> (S)-3-Hydroxyhexadecanoyl-CoA. Reaction R04738. No gene is listed for this step.
3) (S)-3-Hydroxyhexadecanoyl-CoA <=> 3-Oxopalmitoyl-CoA. Reaction R04737. No gene is listed for this step.
4) 3-Oxopalmitoyl-CoA <=> Tetradecanoyl-CoA + Acetyl-CoA. Tetradecanoyl-CoA + Acetyl-CoA <=> CoA + 3-Oxopalmitoyl-CoA (R03991, EC 2.3.1.16). Catalysed by acetyl-CoA acyltransferase: NP048_08590.
5) Tetradecanoyl-CoA <=> trans-Tetradec-2-enoyl-CoA. Tetradecanoyl-CoA + FAD <=> trans-Tetradec-2-enoyl-CoA + FADH2 (R03990, EC 1.3.3.6, 1.3.8.7). Catalysed by acyl-CoA oxidase: NP048_15045; acyl-CoA dehydrogenase: NP048_18715.
6) trans-Tetradec-2-enoyl-CoA <=> (S)-3-Hydroxytetradecanoyl-CoA. Reaction R04740. No gene is listed for this step.
7) (S)-3-Hydroxytetradecanoyl-CoA <=> 3-Oxotetradecanoyl-CoA. Reaction R04739. No gene is listed for this step.
8) 3-Oxotetradecanoyl-CoA <=> Lauroyl-CoA + Acetyl-CoA. Lauroyl-CoA + Acetyl-CoA <=> CoA + 3-Oxotetradecanoyl-CoA (R03858, EC 2.3.1.16). Catalysed by acetyl-CoA acyltransferase: NP048_08590.
9) Lauroyl-CoA <=> 2-trans-Dodecenoyl-CoA. Lauroyl-CoA + FAD <=> 2-trans-Dodecenoyl-CoA + FADH2 (R03857, EC 1.3.3.6, 1.3.8.7). Catalysed by acyl-CoA oxidase: NP048_15045; acyl-CoA dehydrogenase: NP048_18715.
10) 2-trans-Dodecenoyl-CoA <=> (S)-3-Hydroxydodecanoyl-CoA. Reaction R04170. No gene is listed for this step.
11) (S)-3-Hydroxydodecanoyl-CoA <=> 3-Oxododecanoyl-CoA. Reaction R04741. No gene is listed for this step.
12) 3-Oxododecanoyl-CoA <=> Decanoyl-CoA + Acetyl-CoA. Decanoyl-CoA + Acetyl-CoA <=> CoA + 3-Oxododecanoyl-CoA (R04742, EC 2.3.1.16). Catalysed by acetyl-CoA acyltransferase: NP048_08590.
13) Decanoyl-CoA <=> trans-Dec-2-enoyl-CoA. Decanoyl-CoA + FAD <=> trans-Dec-2-enoyl-CoA + FADH2 (R04754, EC 1.3.3.6, 1.3.8.7). Catalysed by acyl-CoA oxidase: NP048_15045; acyl-CoA dehydrogenase: NP048_18715.
